Biosynthesis of amino acids - Aeromonas hydrophila AL06-06
KEGG pathway ahh01230
Organism: Aeromonas hydrophila AL06-06 (Prokaryotes > Bacteria > other Gammaproteobacteria > Aeromonas)
Derived from the reference map by orthology, which does not show that the pathway is active here.
Only part of this genome's gene assignments is listed here.
Class: Pathway map

This map presents a modular architecture of the biosynthesis pathways of twenty amino acids, which may be viewed as consisting of the core part and its extensions. The core part is the KEGG module for conversion of three-carbon compounds from glyceraldehyde-3P to pyruvate, together with the pathways around serine and glycine. This KEGG module is the most conserved one in the KEGG MODULE database and is found in almost all the completely sequenced genomes. The extensions are the pathways containing the reaction modules RM001, RM033, RM032, and RM002 for biosynthesis of branched-chain amino acids (left) and basic amino acids (bottom), and the pathways for biosynthesis of histidine and aromatic amino acids (top right). It is interesting to note that the so-called essential amino acids that cannot be synthesized in human and other organisms generally appear in these extensions. Furthermore, the bottom extension of basic amino acids appears to be most divergent containing multiple pathways for lysine biosynthesis and multiple gene sets for arginine biosynthesis.

## Valine/isoleucine biosynthesis, pyruvate => valine / 2-oxobutanoate => isoleucine (module M00019, complete in this genome)
1. Pyruvate => (S)-2-Acetolactate. (S)-2-Acetolactate + CO2 <=> 2 Pyruvate (R00226, EC 2.2.1.6). Catalysed by acetolactate synthase I/II/III large subunit: RY45_04935, RY45_06050, RY45_21835; acetolactate synthase I/III small subunit: ilvH (RY45_04940); acetolactate synthase II small subunit: RY45_21830.
2. (S)-2-Acetolactate <=> 3-Hydroxy-3-methyl-2-oxobutanoic acid (R05071, EC 1.1.1.86). Catalysed by ketol-acid reductoisomerase: RY45_01060.
3. 3-Hydroxy-3-methyl-2-oxobutanoic acid => (R)-2,3-Dihydroxy-3-methylbutanoate. (R)-2,3-Dihydroxy-3-methylbutanoate + NADP+ <=> 3-Hydroxy-3-methyl-2-oxobutanoic acid + NADPH + H+ (R04440, EC 1.1.1.86). Catalysed by ketol-acid reductoisomerase: RY45_01060.
Alternative to steps 2-3: (S)-2-Acetolactate => (R)-2,3-Dihydroxy-3-methylbutanoate. (R)-2,3-Dihydroxy-3-methylbutanoate + NADP+ <=> (S)-2-Acetolactate + NADPH + H+ (R04439, EC 1.1.1.86). Catalysed by ketol-acid reductoisomerase: RY45_01060.
4. (R)-2,3-Dihydroxy-3-methylbutanoate => 3-Methyl-2-oxobutanoic acid. (R)-2,3-Dihydroxy-3-methylbutanoate <=> 3-Methyl-2-oxobutanoic acid + H2O (R04441, EC 4.2.1.9). Catalysed by dihydroxy-acid dehydratase: RY45_21820.
5. 3-Methyl-2-oxobutanoic acid <=> L-Valine. L-Valine + 2-Oxoglutarate <=> 3-Methyl-2-oxobutanoic acid + L-Glutamate (R01214, EC 2.6.1.42). Catalysed by branched-chain amino acid aminotransferase: RY45_21825.
6. New starting compound: 2-Oxobutanoate => (S)-2-Aceto-2-hydroxybutanoate. Pyruvate + 2-Oxobutanoate <=> (S)-2-Aceto-2-hydroxybutanoate + CO2 (R08648, EC 2.2.1.6). Catalysed by acetolactate synthase I/II/III large subunit: RY45_04935, RY45_06050, RY45_21835; acetolactate synthase I/III small subunit: ilvH; acetolactate synthase II small subunit: RY45_21830.
7. (S)-2-Aceto-2-hydroxybutanoate <=> (R)-3-Hydroxy-3-methyl-2-oxopentanoate (R05069, EC 1.1.1.86). Catalysed by ketol-acid reductoisomerase: RY45_01060.
8. (R)-3-Hydroxy-3-methyl-2-oxopentanoate => (R)-2,3-Dihydroxy-3-methylpentanoate. (R)-2,3-Dihydroxy-3-methylpentanoate + NADP+ <=> (R)-3-Hydroxy-3-methyl-2-oxopentanoate + NADPH + H+ (R05068, EC 1.1.1.86). Catalysed by ketol-acid reductoisomerase: RY45_01060.
9. (R)-2,3-Dihydroxy-3-methylpentanoate => (S)-3-Methyl-2-oxopentanoic acid. (R)-2,3-Dihydroxy-3-methylpentanoate <=> (S)-3-Methyl-2-oxopentanoic acid + H2O (R05070, EC 4.2.1.9). Catalysed by dihydroxy-acid dehydratase: RY45_21820.
10. (S)-3-Methyl-2-oxopentanoic acid <=> L-Isoleucine. L-Isoleucine + 2-Oxoglutarate <=> (S)-3-Methyl-2-oxopentanoic acid + L-Glutamate (R02199, EC 2.6.1.42). Catalysed by branched-chain amino acid aminotransferase: RY45_21825.

## Lysine biosynthesis, succinyl-DAP pathway, aspartate => lysine (module M00016, complete in this genome)
1. L-Aspartate => 4-Phospho-L-aspartate. ATP + L-Aspartate <=> ADP + 4-Phospho-L-aspartate (R00480, EC 2.7.2.4). Catalysed by aspartate kinase: RY45_13345, RY45_19220; bifunctional aspartokinase / homoserine dehydrogenase 1: thrA (RY45_15580); bifunctional aspartokinase / homoserine dehydrogenase 2: RY45_03390.
2. 4-Phospho-L-aspartate => L-Aspartate 4-semialdehyde. L-Aspartate 4-semialdehyde + Orthophosphate + NADP+ <=> 4-Phospho-L-aspartate + NADPH + H+ (R02291, EC 1.2.1.11). Catalysed by aspartate-semialdehyde dehydrogenase: RY45_10425, RY45_14085.
3. L-Aspartate 4-semialdehyde => (2S,4S)-4-Hydroxy-2,3,4,5-tetrahydrodipicolinate. L-Aspartate 4-semialdehyde + Pyruvate <=> (2S,4S)-4-Hydroxy-2,3,4,5-tetrahydrodipicolinate + H2O (R10147, EC 4.3.3.7). Catalysed by 4-hydroxy-tetrahydrodipicolinate synthase: RY45_04975, RY45_19655.
4. (2S,4S)-4-Hydroxy-2,3,4,5-tetrahydrodipicolinate => 2,3,4,5-Tetrahydrodipicolinate. 2,3,4,5-Tetrahydrodipicolinate + NAD+ + H2O <=> (2S,4S)-4-Hydroxy-2,3,4,5-tetrahydrodipicolinate + NADH + H+ (R04198, EC 1.17.1.8). Catalysed by 4-hydroxy-tetrahydrodipicolinate reductase: RY45_14335. Alternatively: 2,3,4,5-Tetrahydrodipicolinate + NADP+ + H2O <=> (2S,4S)-4-Hydroxy-2,3,4,5-tetrahydrodipicolinate + NADPH + H+ (R04199, EC 1.17.1.8). Catalysed by 4-hydroxy-tetrahydrodipicolinate reductase: RY45_14335.
5. 2,3,4,5-Tetrahydrodipicolinate => N-Succinyl-2-L-amino-6-oxoheptanedioate. Succinyl-CoA + 2,3,4,5-Tetrahydrodipicolinate + H2O <=> CoA + N-Succinyl-2-L-amino-6-oxoheptanedioate (R04365, EC 2.3.1.117). Catalysed by 2,3,4,5-tetrahydropyridine-2,6-dicarboxylate N-succinyltransferase: dapD (RY45_06280).
6. N-Succinyl-2-L-amino-6-oxoheptanedioate => N-Succinyl-LL-2,6-diaminoheptanedioate. N-Succinyl-LL-2,6-diaminoheptanedioate + 2-Oxoglutarate <=> N-Succinyl-2-L-amino-6-oxoheptanedioate + L-Glutamate (R04475, EC 2.6.1.17). Catalysed by acetylornithine/N-succinyldiaminopimelate aminotransferase: RY45_16405.
7. N-Succinyl-LL-2,6-diaminoheptanedioate => LL-2,6-Diaminoheptanedioate. N-Succinyl-LL-2,6-diaminoheptanedioate + H2O <=> Succinate + LL-2,6-Diaminoheptanedioate (R02734, EC 3.5.1.18). Catalysed by succinyl-diaminopimelate desuccinylase: RY45_08055.
8. LL-2,6-Diaminoheptanedioate <=> meso-2,6-Diaminoheptanedioate (R02735, EC 5.1.1.7). Catalysed by diaminopimelate epimerase: dapF (RY45_02690).
9. meso-2,6-Diaminoheptanedioate => L-Lysine. meso-2,6-Diaminoheptanedioate <=> L-Lysine + CO2 (R00451, EC 4.1.1.20). Catalysed by diaminopimelate decarboxylase: RY45_02685.

## Methionine biosynthesis, aspartate => homoserine => methionine (module M00017, complete in this genome)
1. L-Aspartate => 4-Phospho-L-aspartate. Reaction R00480 (RY45_13345, RY45_19220, thrA, RY45_03390), as in step 1 of module M00016.
2. 4-Phospho-L-aspartate => L-Aspartate 4-semialdehyde. Reaction R02291 (RY45_10425, RY45_14085), as in step 2 of module M00016.
3. L-Aspartate 4-semialdehyde => L-Homoserine. L-Homoserine + NAD+ <=> L-Aspartate 4-semialdehyde + NADH + H+ (R01773, EC 1.1.1.3). Catalysed by bifunctional aspartokinase / homoserine dehydrogenase 1: thrA; bifunctional aspartokinase / homoserine dehydrogenase 2: RY45_03390. Alternatively: L-Homoserine + NADP+ <=> L-Aspartate 4-semialdehyde + NADPH + H+ (R01775, EC 1.1.1.3). Catalysed by bifunctional aspartokinase / homoserine dehydrogenase 1: thrA; bifunctional aspartokinase / homoserine dehydrogenase 2: RY45_03390.
4. L-Homoserine => O-Succinyl-L-homoserine. Succinyl-CoA + L-Homoserine <=> CoA + O-Succinyl-L-homoserine (R01777, EC 2.3.1.46). Catalysed by homoserine O-succinyltransferase/O-acetyltransferase: RY45_02770.
5. O-Succinyl-L-homoserine => L-Cystathionine. O-Succinyl-L-homoserine + L-Cysteine <=> L-Cystathionine + Succinate (R03260, EC 2.5.1.48). Catalysed by cystathionine gamma-synthase: RY45_03385.
6. From the product of step 3: L-Homoserine => O-Phospho-L-homoserine. ATP + L-Homoserine <=> ADP + O-Phospho-L-homoserine (R01771, EC 2.7.1.39). Catalysed by homoserine kinase: RY45_15575.
7. O-Phospho-L-homoserine => L-Cystathionine. Reaction R13363.
8. L-Cystathionine => L-Homocysteine. L-Cystathionine + H2O <=> L-Homocysteine + Ammonia + Pyruvate (R01286, EC 4.4.1.13). Catalysed by cysteine-S-conjugate beta-lyase: RY45_07540, RY45_16040.
9. L-Homocysteine => L-Methionine. 5-Methyltetrahydrofolate + L-Homocysteine <=> Tetrahydrofolate + L-Methionine (R00946, EC 2.1.1.13). Catalysed by 5-methyltetrahydrofolate--homocysteine methyltransferase: RY45_02455. Alternatively: 5-Methyltetrahydropteroyltri-L-glutamate + L-Homocysteine <=> Tetrahydropteroyltri-L-glutamate + L-Methionine (R04405, EC 2.1.1.14). Catalysed by 5-methyltetrahydropteroyltriglutamate--homocysteine methyltransferase: RY45_10480.

## Histidine biosynthesis, PRPP => histidine (module M00026, complete in this genome)
1. 5-Phospho-alpha-D-ribose 1-diphosphate => 1-(5-Phospho-D-ribosyl)-ATP. 1-(5-Phospho-D-ribosyl)-ATP + Diphosphate <=> ATP + 5-Phospho-alpha-D-ribose 1-diphosphate (R01071, EC 2.4.2.17). Catalysed by ATP phosphoribosyltransferase: hisG (RY45_11855).
2. 1-(5-Phospho-D-ribosyl)-ATP => Phosphoribosyl-AMP. 1-(5-Phospho-D-ribosyl)-ATP + H2O <=> Phosphoribosyl-AMP + Diphosphate (R04035, EC 3.6.1.31). Catalysed by phosphoribosyl-AMP cyclohydrolase / phosphoribosyl-ATP pyrophosphohydrolase: RY45_11905.
3. Phosphoribosyl-AMP => 5-(5-Phospho-D-ribosylaminoformimino)-1-(5-phosphoribosyl)-imidazole-4-carboxamide. Phosphoribosyl-AMP + H2O <=> 5-(5-Phospho-D-ribosylaminoformimino)-1-(5-phosphoribosyl)-imidazole-4-carboxamide (R04037, EC 3.5.4.19). Catalysed by phosphoribosyl-AMP cyclohydrolase / phosphoribosyl-ATP pyrophosphohydrolase: RY45_11905.
4. 5-(5-Phospho-D-ribosylaminoformimino)-1-(5-phosphoribosyl)-imidazole-4-carboxamide <=> N-(5'-Phospho-D-1'-ribulosylformimino)-5-amino-1-(5''-phospho-D-ribosyl)-4-imidazolecarboxamide (R04640, EC 5.3.1.16). Catalysed by phosphoribosylformimino-5-aminoimidazole carboxamide ribotide isomerase: RY45_11880.
5. N-(5'-Phospho-D-1'-ribulosylformimino)-5-amino-1-(5''-phospho-D-ribosyl)-4-imidazolecarboxamide => D-erythro-1-(Imidazol-4-yl)glycerol 3-phosphate. N-(5'-Phospho-D-1'-ribulosylformimino)-5-amino-1-(5''-phospho-D-ribosyl)-4-imidazolecarboxamide + L-Glutamine <=> D-erythro-1-(Imidazol-4-yl)glycerol 3-phosphate + 1-(5'-Phosphoribosyl)-5-amino-4-imidazolecarboxamide + L-Glutamate (R04558, EC 4.3.2.10). Catalysed by imidazole glycerol-phosphate synthase subunit HisF: RY45_11900; imidazole glycerol-phosphate synthase subunit HisH: RY45_11875.
6. D-erythro-1-(Imidazol-4-yl)glycerol 3-phosphate => 3-(Imidazol-4-yl)-2-oxopropyl phosphate. D-erythro-1-(Imidazol-4-yl)glycerol 3-phosphate <=> 3-(Imidazol-4-yl)-2-oxopropyl phosphate + H2O (R03457, EC 4.2.1.19). Catalysed by imidazoleglycerol-phosphate dehydratase / histidinol-phosphatase: RY45_11870.
7. 3-(Imidazol-4-yl)-2-oxopropyl phosphate => L-Histidinol phosphate. L-Histidinol phosphate + 2-Oxoglutarate <=> 3-(Imidazol-4-yl)-2-oxopropyl phosphate + L-Glutamate (R03243, EC 2.6.1.9). Catalysed by histidinol-phosphate aminotransferase: RY45_11865.
8. L-Histidinol phosphate => L-Histidinol. L-Histidinol phosphate + H2O <=> L-Histidinol + Orthophosphate (R03013, EC 3.1.3.15). Catalysed by imidazoleglycerol-phosphate dehydratase / histidinol-phosphatase: RY45_11870; histidinol-phosphatase: RY45_20840.
9. L-Histidinol => L-Histidinal. L-Histidinol + NAD+ <=> L-Histidinal + NADH + H+ (R03012, EC 1.1.1.23). Catalysed by histidinol dehydrogenase: hisD (RY45_11860).
10. L-Histidinal => L-Histidine. L-Histidinal + H2O + NAD+ <=> L-Histidine + NADH + H+ (R01163, EC 1.1.1.23). Catalysed by histidinol dehydrogenase: hisD.

## Shikimate pathway, phosphoenolpyruvate + erythrose-4P => chorismate (module M00022, complete in this genome)
1. Phosphoenolpyruvate + D-Erythrose 4-phosphate => 2-Dehydro-3-deoxy-D-arabino-heptonate 7-phosphate. Phosphoenolpyruvate + D-Erythrose 4-phosphate + H2O <=> 2-Dehydro-3-deoxy-D-arabino-heptonate 7-phosphate + Orthophosphate (R01826, EC 2.5.1.54). Catalysed by 3-deoxy-7-phosphoheptulonate synthase: RY45_09060, RY45_12770, RY45_14370, RY45_15430.
2. 2-Dehydro-3-deoxy-D-arabino-heptonate 7-phosphate => 3-Dehydroquinate. 2-Dehydro-3-deoxy-D-arabino-heptonate 7-phosphate <=> 3-Dehydroquinate + Orthophosphate (R03083, EC 4.2.3.4). Catalysed by 3-dehydroquinate synthase: RY45_16445.
3. 3-Dehydroquinate => 3-Dehydroshikimate. 3-Dehydroquinate <=> 3-Dehydroshikimate + H2O (R03084, EC 4.2.1.10). Catalysed by 3-dehydroquinate dehydratase II: RY45_17250.
4. 3-Dehydroshikimate => Shikimate. Shikimate + NADP+ <=> 3-Dehydroshikimate + NADPH + H+ (R02413, EC 1.1.1.25). Catalysed by shikimate dehydrogenase: RY45_01610.
5. Shikimate => Shikimate 3-phosphate. ATP + Shikimate <=> ADP + Shikimate 3-phosphate (R02412, EC 2.7.1.71). Catalysed by shikimate kinase: aroK (RY45_16450).
6. Shikimate 3-phosphate => 5-O-(1-Carboxyvinyl)-3-phosphoshikimate. Phosphoenolpyruvate + Shikimate 3-phosphate <=> Orthophosphate + 5-O-(1-Carboxyvinyl)-3-phosphoshikimate (R03460, EC 2.5.1.19). Catalysed by 3-phosphoshikimate 1-carboxyvinyltransferase: RY45_12775.
7. 5-O-(1-Carboxyvinyl)-3-phosphoshikimate => Chorismate. 5-O-(1-Carboxyvinyl)-3-phosphoshikimate <=> Chorismate + Orthophosphate (R01714, EC 4.2.3.5). Catalysed by chorismate synthase: RY45_11090.

## Tryptophan biosynthesis, chorismate => tryptophan (module M00023, complete in this genome)
1. Chorismate => Anthranilate. Chorismate + Ammonia <=> Anthranilate + Pyruvate + H2O (R00985, EC 4.1.3.27). Catalysed by anthranilate synthase component I: RY45_15110; anthranilate synthase component II: RY45_15115. Alternatively: Chorismate + L-Glutamine <=> Anthranilate + Pyruvate + L-Glutamate (R00986, EC 4.1.3.27). Catalysed by anthranilate synthase component I: RY45_15110; anthranilate synthase component II: RY45_15115.
2. Anthranilate => N-(5-Phospho-D-ribosyl)anthranilate. N-(5-Phospho-D-ribosyl)anthranilate + Diphosphate <=> Anthranilate + 5-Phospho-alpha-D-ribose 1-diphosphate (R01073, EC 2.4.2.18). Catalysed by anthranilate phosphoribosyltransferase: RY45_15120.
3. N-(5-Phospho-D-ribosyl)anthranilate <=> 1-(2-Carboxyphenylamino)-1-deoxy-D-ribulose 5-phosphate (R03509, EC 5.3.1.24). Catalysed by indole-3-glycerol phosphate synthase / phosphoribosylanthranilate isomerase: RY45_15125.
4. 1-(2-Carboxyphenylamino)-1-deoxy-D-ribulose 5-phosphate => Indoleglycerol phosphate. 1-(2-Carboxyphenylamino)-1-deoxy-D-ribulose 5-phosphate <=> Indoleglycerol phosphate + CO2 + H2O (R03508, EC 4.1.1.48). Catalysed by indole-3-glycerol phosphate synthase / phosphoribosylanthranilate isomerase: RY45_15125.
5. Indoleglycerol phosphate => L-Tryptophan. L-Serine + Indoleglycerol phosphate <=> L-Tryptophan + D-Glyceraldehyde 3-phosphate + H2O (R02722, EC 4.2.1.20). Catalysed by tryptophan synthase alpha chain: RY45_15135; tryptophan synthase beta chain: RY45_15130.

## Glycolysis, core module involving three-carbon compounds (module M00002, complete in this genome)
1. Glycerone phosphate <=> D-Glyceraldehyde 3-phosphate. D-Glyceraldehyde 3-phosphate <=> Glycerone phosphate (R01015, EC 5.3.1.1). Catalysed by triosephosphate isomerase (TIM): RY45_10955, RY45_17065.
2. D-Glyceraldehyde 3-phosphate <=> 3-Phospho-D-glyceroyl phosphate. D-Glyceraldehyde 3-phosphate + Orthophosphate + NAD+ <=> 3-Phospho-D-glyceroyl phosphate + NADH + H+ (R01061, EC 1.2.1.12). Catalysed by glyceraldehyde 3-phosphate dehydrogenase (phosphorylating): RY45_17330, RY45_18575.
3. 3-Phospho-D-glyceroyl phosphate <=> 3-Phospho-D-glycerate. ATP + 3-Phospho-D-glycerate <=> ADP + 3-Phospho-D-glyceroyl phosphate (R01512, EC 2.7.2.3). Catalysed by phosphoglycerate kinase: RY45_04405.
4. 3-Phospho-D-glycerate <=> 2-Phospho-D-glycerate. 2-Phospho-D-glycerate <=> 3-Phospho-D-glycerate (R01518, EC 5.4.2.12). Catalysed by 2,3-bisphosphoglycerate-independent phosphoglycerate mutase: RY45_01760.
5. 2-Phospho-D-glycerate <=> Phosphoenolpyruvate. 2-Phospho-D-glycerate <=> Phosphoenolpyruvate + H2O (R00658, EC 4.2.1.11). Catalysed by enolase 1/2/3: eno (RY45_04605).
6. Phosphoenolpyruvate => Pyruvate. ATP + Pyruvate <=> ADP + Phosphoenolpyruvate (R00200, EC 2.7.1.40). Catalysed by pyruvate kinase: RY45_00140, RY45_07150, RY45_15760.

## Ornithine biosynthesis, glutamate => ornithine (module M00028, complete in this genome)
1. L-Glutamate => N-Acetyl-L-glutamate. Acetyl-CoA + L-Glutamate <=> CoA + N-Acetyl-L-glutamate (R00259, EC 2.3.1.1). Catalysed by amino-acid N-acetyltransferase: RY45_13340.
2. N-Acetyl-L-glutamate => N-Acetyl-L-glutamate 5-phosphate. ATP + N-Acetyl-L-glutamate <=> ADP + N-Acetyl-L-glutamate 5-phosphate (R02649, EC 2.7.2.8). Catalysed by acetylglutamate kinase: RY45_03410.
3. N-Acetyl-L-glutamate 5-phosphate => N-Acetyl-L-glutamate 5-semialdehyde. N-Acetyl-L-glutamate 5-semialdehyde + Orthophosphate + NADP+ <=> N-Acetyl-L-glutamate 5-phosphate + NADPH + H+ (R03443, EC 1.2.1.38). Catalysed by N-acetyl-gamma-glutamyl-phosphate reductase: RY45_03405.
4. N-Acetyl-L-glutamate 5-semialdehyde => N-Acetylornithine. N-Acetylornithine + 2-Oxoglutarate <=> N-Acetyl-L-glutamate 5-semialdehyde + L-Glutamate (R02283, EC 2.6.1.11). Catalysed by acetylornithine/N-succinyldiaminopimelate aminotransferase: RY45_16405.
5. N-Acetylornithine => L-Ornithine. N-Acetylornithine + H2O <=> Acetate + L-Ornithine (R00669, EC 3.5.1.16). Catalysed by acetylornithine deacetylase: RY45_03400.

## Pentose phosphate pathway, non-oxidative phase, fructose-6P => ribose-5P (module M00007, complete in this genome)
1. D-Fructose 6-phosphate + D-Glyceraldehyde 3-phosphate <=> D-Erythrose 4-phosphate + D-Xylulose 5-phosphate (R01067, EC 2.2.1.1). Catalysed by transketolase: RY45_16105.
2. D-Erythrose 4-phosphate + D-Fructose 6-phosphate <=> Sedoheptulose 7-phosphate + D-Glyceraldehyde 3-phosphate. Sedoheptulose 7-phosphate + D-Glyceraldehyde 3-phosphate <=> D-Erythrose 4-phosphate + D-Fructose 6-phosphate (R08575, EC 2.2.1.2). Catalysed by transaldolase: RY45_16195.
3. Sedoheptulose 7-phosphate + D-Glyceraldehyde 3-phosphate <=> D-Ribose 5-phosphate + D-Xylulose 5-phosphate (R01641, EC 2.2.1.1). Catalysed by transketolase: RY45_16105.
4. D-Xylulose 5-phosphate <=> D-Ribulose 5-phosphate. D-Ribulose 5-phosphate <=> D-Xylulose 5-phosphate (R01529, EC 5.1.3.1). Catalysed by ribulose-phosphate 3-epimerase: RY45_16430.
5. D-Ribulose 5-phosphate <=> D-Ribose 5-phosphate. D-Ribose 5-phosphate <=> D-Ribulose 5-phosphate (R01056, EC 5.3.1.6). Catalysed by ribose 5-phosphate isomerase A: RY45_14350.

## Citrate cycle, first carbon oxidation, oxaloacetate => 2-oxoglutarate (module M00010, complete in this genome)
1. Oxaloacetate + Acetyl-CoA => Citrate. Citrate + CoA <=> Acetyl-CoA + H2O + Oxaloacetate (R00351, EC 2.3.3.1, 2.3.3.5). Catalysed by citrate synthase: gltA (RY45_10310); 2-methylcitrate synthase: RY45_11530.
2. Citrate => Isocitrate. Citrate <=> cis-Aconitate + H2O (R01325, EC 4.2.1.3). Catalysed by aconitate hydratase 2 / 2-methylisocitrate dehydratase: RY45_19970. Then: Isocitrate <=> cis-Aconitate + H2O (R01900, EC 4.2.1.3). Catalysed by aconitate hydratase 2 / 2-methylisocitrate dehydratase: RY45_19970. Alternatively: Citrate <=> Isocitrate (R01324, EC 4.2.1.3). Catalysed by aconitate hydratase 2 / 2-methylisocitrate dehydratase: RY45_19970.
3. Isocitrate => 2-Oxoglutarate. Isocitrate + NADP+ <=> Oxalosuccinate + NADPH + H+ (R01899, EC 1.1.1.42). Catalysed by isocitrate dehydrogenase: RY45_07575. Then: Oxalosuccinate <=> 2-Oxoglutarate + CO2 (R00268, EC 1.1.1.42). Catalysed by isocitrate dehydrogenase: RY45_07575. Alternatively: Isocitrate + NADP+ <=> 2-Oxoglutarate + CO2 + NADPH + H+ (R00267, EC 1.1.1.42). Catalysed by isocitrate dehydrogenase: RY45_07575. Alternatively: Isocitrate + NAD+ <=> 2-Oxoglutarate + CO2 + NADH + H+ (R00709, EC 1.1.1.41). Catalysed by isocitrate dehydrogenase (NAD+): RY45_06185.

## Serine biosynthesis, glycerate-3P => serine (module M00020, complete in this genome)
1. 3-Phospho-D-glycerate <=> 3-Phosphonooxypyruvate. 3-Phospho-D-glycerate + NAD+ <=> 3-Phosphonooxypyruvate + NADH + H+ (R01513, EC 1.1.1.95). Catalysed by D-3-phosphoglycerate dehydrogenase / 2-oxoglutarate reductase: RY45_14360, RY45_17295.
2. 3-Phosphonooxypyruvate <=> O-Phospho-L-serine. O-Phospho-L-serine + 2-Oxoglutarate <=> 3-Phosphonooxypyruvate + L-Glutamate (R04173, EC 2.6.1.52). Catalysed by phosphoserine aminotransferase: RY45_12780.
3. O-Phospho-L-serine => L-Serine. O-Phospho-L-serine + H2O <=> L-Serine + Orthophosphate (R00582, EC 3.1.3.3). Catalysed by phosphoserine phosphatase: RY45_18860.

## Phenylalanine biosynthesis, chorismate => phenylpyruvate => phenylalanine (module M00024, complete in this genome)
1. Chorismate <=> Prephenate (R01715, EC 5.4.99.5). Catalysed by chorismate mutase / prephenate dehydratase: pheA (RY45_05835); chorismate mutase / prephenate dehydrogenase: tyrA (RY45_09065).
2. Prephenate => Phenylpyruvate. Prephenate <=> Phenylpyruvate + H2O + CO2 (R01373, EC 4.2.1.51). Catalysed by chorismate mutase / prephenate dehydratase: pheA.
3. Phenylpyruvate => L-Phenylalanine. L-Phenylalanine + 2-Oxoglutarate <=> Phenylpyruvate + L-Glutamate (R00694, EC 2.6.1.1, 2.6.1.57, 2.6.1.9). Catalysed by aspartate aminotransferase: RY45_08780; histidinol-phosphate aminotransferase: RY45_11865; aromatic-amino-acid transaminase: RY45_03565.

## Tyrosine biosynthesis, chorismate => HPP => tyrosine (module M00025, complete in this genome)
1. Chorismate => Prephenate. Reaction R01715 (pheA, tyrA), as in step 1 of module M00024.
2. Prephenate => 3-(4-Hydroxyphenyl)pyruvate. Prephenate + NAD+ <=> 3-(4-Hydroxyphenyl)pyruvate + CO2 + NADH + H+ (R01728, EC 1.3.1.12). Catalysed by chorismate mutase / prephenate dehydrogenase: tyrA.
3. 3-(4-Hydroxyphenyl)pyruvate => L-Tyrosine. L-Tyrosine + 2-Oxoglutarate <=> 3-(4-Hydroxyphenyl)pyruvate + L-Glutamate (R00734, EC 2.6.1.1, 2.6.1.57, 2.6.1.9). Catalysed by aspartate aminotransferase: RY45_08780; histidinol-phosphate aminotransferase: RY45_11865; aromatic-amino-acid transaminase: RY45_03565.

## Proline biosynthesis, glutamate => proline (module M00015, complete in this genome)
1. L-Glutamate => L-Glutamyl 5-phosphate. ATP + L-Glutamate <=> ADP + L-Glutamyl 5-phosphate (R00239, EC 2.7.2.11). Catalysed by glutamate 5-kinase: RY45_17620.
2. L-Glutamyl 5-phosphate => L-Glutamate 5-semialdehyde. L-Glutamate 5-semialdehyde + Orthophosphate + NADP+ <=> L-Glutamyl 5-phosphate + NADPH + H+ (R03313, EC 1.2.1.41). Catalysed by glutamate-5-semialdehyde dehydrogenase: RY45_17615.
3. L-Glutamate 5-semialdehyde => (S)-1-Pyrroline-5-carboxylate. L-Glutamate 5-semialdehyde <=> (S)-1-Pyrroline-5-carboxylate + H2O (R03314). Non-enzymatic.
4. (S)-1-Pyrroline-5-carboxylate => L-Proline. L-Proline + NADP+ <=> (S)-1-Pyrroline-5-carboxylate + NADPH + H+ (R01251, EC 1.5.1.2). Catalysed by pyrroline-5-carboxylate reductase: RY45_18760.

## Arginine biosynthesis, ornithine => arginine (module M00844, complete in this genome)
1. Carbamoyl phosphate + L-Ornithine => L-Citrulline. Carbamoyl phosphate + L-Ornithine <=> Orthophosphate + L-Citrulline (R01398, EC 2.1.3.3). Catalysed by ornithine carbamoyltransferase: RY45_03415, RY45_21340.
2. L-Citrulline + L-Aspartate => N-(L-Arginino)succinate. ATP + L-Citrulline + L-Aspartate <=> AMP + Diphosphate + N-(L-Arginino)succinate (R01954, EC 6.3.4.5). Catalysed by argininosuccinate synthase: RY45_03420.
3. N-(L-Arginino)succinate => L-Arginine + Fumarate. N-(L-Arginino)succinate <=> Fumarate + L-Arginine (R01086, EC 4.3.2.1). Catalysed by argininosuccinate lyase: RY45_03425.

## Cysteine biosynthesis, serine => cysteine (module M00021, complete in this genome)
1. L-Serine => O-Acetyl-L-serine. L-Serine + Acetyl-CoA <=> O-Acetyl-L-serine + CoA (R00586, EC 2.3.1.30). Catalysed by serine O-acetyltransferase: cysE (RY45_01240).
2. O-Acetyl-L-serine + Hydrogen sulfide => L-Cysteine. O-Acetyl-L-serine + Hydrogen sulfide <=> L-Cysteine + Acetate (R00897, EC 2.5.1.47). Catalysed by cysteine synthase: RY45_15675.

## Isoleucine biosynthesis, pyruvate => 2-oxobutanoate (module M00535, partly present)
1. Pyruvate => (R)-2-Methylmalate. Reaction R07399.
2. (R)-2-Methylmalate => 2-Methylmaleate. (R)-2-Methylmalate <=> 2-Methylmaleate + H2O (R03896, EC 4.2.1.35). Catalysed by 3-isopropylmalate/(R)-2-methylmalate dehydratase large subunit: RY45_04905; 3-isopropylmalate/(R)-2-methylmalate dehydratase small subunit: leuD (RY45_04900).
3. 2-Methylmaleate => D-erythro-3-Methylmalate. 2-Methylmaleate + H2O <=> D-erythro-3-Methylmalate (R03898, EC 4.2.1.35). Catalysed by 3-isopropylmalate/(R)-2-methylmalate dehydratase large subunit: RY45_04905; 3-isopropylmalate/(R)-2-methylmalate dehydratase small subunit: leuD.
4. D-erythro-3-Methylmalate => 2-Oxobutanoate. 2-Oxobutanoate + CO2 + NADH + H+ <=> D-erythro-3-Methylmalate + NAD+ (R00994, EC 1.1.1.85). Catalysed by 3-isopropylmalate dehydrogenase: RY45_04910.

## Cysteine biosynthesis, methionine => cysteine (module M00609, partly present)
1. L-Methionine => S-Adenosyl-L-methionine. Orthophosphate + Diphosphate + S-Adenosyl-L-methionine <=> ATP + L-Methionine + H2O (R00177, EC 2.5.1.6). Catalysed by S-adenosylmethionine synthetase: RY45_16110.
2. S-Adenosyl-L-methionine => S-Adenosyl-L-homocysteine. Reaction R10404.
3. S-Adenosyl-L-homocysteine => S-Ribosyl-L-homocysteine. S-Adenosyl-L-homocysteine + H2O <=> S-Ribosyl-L-homocysteine + Adenine (R00194, EC 3.2.2.9). Catalysed by adenosylhomocysteine nucleosidase: RY45_05270, RY45_09325.
4. S-Ribosyl-L-homocysteine => L-Homocysteine. S-Ribosyl-L-homocysteine <=> (S)-4,5-Dihydroxypentane-2,3-dione + L-Homocysteine (R01291, EC 4.4.1.21). Catalysed by S-ribosylhomocysteine lyase: RY45_03960.
5. L-Homocysteine => L-Cystathionine. Reaction R10305.
6. L-Cystathionine => L-Cysteine. Reaction R01001.

## Formaldehyde assimilation, ribulose monophosphate pathway (module M00345, partly present)
1. D-Ribulose 5-phosphate + Formaldehyde <=> D-arabino-Hex-3-ulose 6-phosphate. Reaction R05338.
2. D-arabino-Hex-3-ulose 6-phosphate <=> D-Fructose 6-phosphate. Reaction R05339.
3. D-Fructose 6-phosphate <=> D-Fructose 1,6-bisphosphate. ATP + D-Fructose 6-phosphate <=> ADP + D-Fructose 1,6-bisphosphate (R00756, EC 2.7.1.11). Catalysed by 6-phosphofructokinase 1: RY45_10950.
4. D-Fructose 1,6-bisphosphate <=> D-Glyceraldehyde 3-phosphate. D-Fructose 1,6-bisphosphate <=> Glycerone phosphate + D-Glyceraldehyde 3-phosphate (R01068, EC 4.1.2.13). Catalysed by fructose-bisphosphate aldolase, class II: RY45_04410.

## Further reactions
N-Acetyl-L-citrulline => L-Citrulline. N-Acetyl-L-citrulline + H2O <=> Acetate + L-Citrulline (R09107, EC 3.5.1.16). Catalysed by acetylornithine deacetylase: RY45_03400.
L-Threonine => 2-Oxobutanoate. L-Threonine <=> 2-Oxobutanoate + Ammonia (R00996, EC 4.3.1.19). Catalysed by threonine dehydratase: RY45_21815.
O-Phospho-L-homoserine => L-Threonine. O-Phospho-L-homoserine + H2O <=> L-Threonine + Orthophosphate (R01466, EC 4.2.3.1). Catalysed by threonine synthase: RY45_04330, RY45_15570.
Prephenate => L-Arogenate. Oxaloacetate + L-Arogenate <=> L-Aspartate + Prephenate (R01731, EC 2.6.1.57). Catalysed by aromatic-amino-acid transaminase: RY45_03565.
L-Arogenate => L-Phenylalanine. L-Arogenate <=> L-Phenylalanine + H2O + CO2 (R00691, EC 4.2.1.51). Catalysed by chorismate mutase / prephenate dehydratase: pheA.
D-Ribose 5-phosphate => 5-Phospho-alpha-D-ribose 1-diphosphate. ATP + D-Ribose 5-phosphate <=> AMP + 5-Phospho-alpha-D-ribose 1-diphosphate (R01049, EC 2.7.6.1). Catalysed by ribose-phosphate pyrophosphokinase: RY45_16270.
3-Methyl-2-oxobutanoic acid => alpha-Isopropylmalate. alpha-Isopropylmalate + CoA <=> Acetyl-CoA + 3-Methyl-2-oxobutanoic acid + H2O (R01213, EC 2.3.3.13). Catalysed by 2-isopropylmalate synthase: RY45_04915, RY45_14320.
alpha-Isopropylmalate => (2R,3S)-3-Isopropylmalate. (2R,3S)-3-Isopropylmalate <=> alpha-Isopropylmalate (R10170, EC 4.2.1.33). Catalysed by 3-isopropylmalate/(R)-2-methylmalate dehydratase large subunit: RY45_04905; 3-isopropylmalate/(R)-2-methylmalate dehydratase small subunit: leuD.
(2R,3S)-3-Isopropylmalate => 4-Methyl-2-oxopentanoate. (2R,3S)-3-Isopropylmalate + NAD+ <=> 4-Methyl-2-oxopentanoate + CO2 + NADH + H+ (R10052, EC 1.1.1.85). Catalysed by 3-isopropylmalate dehydrogenase: RY45_04910.
L-Aspartate <=> Oxaloacetate. L-Aspartate + 2-Oxoglutarate <=> Oxaloacetate + L-Glutamate (R00355, EC 2.6.1.1). Catalysed by aspartate aminotransferase: RY45_08780.
L-Aspartate => L-Asparagine. ATP + L-Aspartate + Ammonia <=> AMP + Diphosphate + L-Asparagine (R00483, EC 6.3.1.1). Catalysed by aspartate--ammonia ligase: RY45_21225.
L-Aspartate => L-Asparagine. ATP + L-Aspartate + L-Glutamine + H2O <=> AMP + Diphosphate + L-Asparagine + L-Glutamate (R00578, EC 6.3.5.4). Catalysed by asparagine synthase (glutamine-hydrolysing): asnB (RY45_13775), RY45_15025.
L-Glutamate => L-Glutamine. ATP + L-Glutamate + Ammonia <=> ADP + Orthophosphate + L-Glutamine (R00253, EC 6.3.1.2). Catalysed by glutamine synthetase: glnA (RY45_01670), RY45_21580.
L-Glutamine => L-Glutamate. 2 L-Glutamate + NADP+ <=> L-Glutamine + 2-Oxoglutarate + NADPH + H+ (R00114, EC 1.4.1.13). Catalysed by glutamate synthase (NADPH) large chain: gltB (RY45_14220); glutamate synthase (NADPH) small chain: RY45_14225.
Glycine <=> L-Serine. 5,10-Methylenetetrahydrofolate + Glycine + H2O <=> Tetrahydrofolate + L-Serine (R00945, EC 2.1.2.1). Catalysed by glycine hydroxymethyltransferase: glyA (RY45_17200).
L-Serine => Pyruvate. L-Serine <=> Pyruvate + Ammonia (R00220, EC 4.3.1.17, 4.3.1.19). Catalysed by L-serine dehydratase: RY45_12145, RY45_12150; threonine dehydratase: RY45_21815.
2-Oxoglutarate <=> L-Glutamate. L-Alanine + 2-Oxoglutarate <=> Pyruvate + L-Glutamate (R00258, EC 2.6.1.2). Catalysed by alanine-synthesizing transaminase: RY45_13630.
(S)-1-Pyrroline-5-carboxylate => L-Proline. L-Proline + NAD+ <=> (S)-1-Pyrroline-5-carboxylate + NADH + H+ (R01248, EC 1.5.1.2). Catalysed by pyrroline-5-carboxylate reductase: RY45_18760.
O-Phospho-L-serine => L-Cysteine. O-Phospho-L-serine + Hydrogen sulfide <=> L-Cysteine + Orthophosphate (R07274, EC 2.5.1.47). Catalysed by cysteine synthase: RY45_15675.
L-Phenylalanine => L-Tyrosine. Tetrahydrobiopterin + L-Phenylalanine + Oxygen <=> Dihydrobiopterin + L-Tyrosine + H2O (R01795, EC 1.14.16.1). Catalysed by phenylalanine-4-hydroxylase: phhA (RY45_10120).
O-Acetyl-L-serine => S-Sulfo-L-cysteine. O-Acetyl-L-serine + Thiosulfate <=> S-Sulfo-L-cysteine + Acetate (R03132, EC 2.5.1.144). Catalysed by S-sulfo-L-cysteine synthase (O-acetyl-L-serine-dependent): RY45_08190.
L-Histidinol => L-Histidine. L-Histidinol + 2 NAD+ + H2O <=> L-Histidine + 2 NADH + 2 H+ (R01158, EC 1.1.1.23). Catalysed by histidinol dehydrogenase: hisD.
L-Leucine <=> 4-Methyl-2-oxopentanoate. L-Leucine + 2-Oxoglutarate <=> 4-Methyl-2-oxopentanoate + L-Glutamate (R01090, EC 2.6.1.42). Catalysed by branched-chain amino acid aminotransferase: RY45_21825.

## Modules complete in this genome
Valine/isoleucine biosynthesis, pyruvate => valine / 2-oxobutanoate => isoleucine (M00019)
Serine biosynthesis, glycerate-3P => serine (M00020)
Cysteine biosynthesis, serine => cysteine (M00021)
Shikimate pathway, phosphoenolpyruvate + erythrose-4P => chorismate (M00022)
Tryptophan biosynthesis, chorismate => tryptophan (M00023)
Phenylalanine biosynthesis, chorismate => phenylpyruvate => phenylalanine (M00024)
Tyrosine biosynthesis, chorismate => HPP => tyrosine (M00025)
Histidine biosynthesis, PRPP => histidine (M00026)
Ornithine biosynthesis, glutamate => ornithine (M00028)
Citrate cycle, first carbon oxidation, oxaloacetate => 2-oxoglutarate (M00010)
Glycolysis, core module involving three-carbon compounds (M00002)
PRPP biosynthesis, ribose-5P => PRPP (M00005)
Pentose phosphate pathway, non-oxidative phase, fructose-6P => ribose-5P (M00007)
Proline biosynthesis, glutamate => proline (M00015)
Lysine biosynthesis, succinyl-DAP pathway, aspartate => lysine (M00016)
Methionine biosynthesis, aspartate => homoserine => methionine (M00017)
Threonine biosynthesis, aspartate => homoserine => threonine (M00018)
Isoleucine biosynthesis, threonine => 2-oxobutanoate => isoleucine (M00570)
Leucine biosynthesis, 2-oxoisovalerate => 2-oxoisocaproate (M00432)
Arginine biosynthesis, ornithine => arginine (M00844)
